One subsystem of KBase model GCF_000023025.1, a genome-scale metabolic model of Teredinibacter turnerae T7901: 9 reactions and 23 genes.
The model file names no subsystems; reactions are grouped by the subsystem or pathway that their identifiers have in BiGG, VMH, KEGG or MetaCyc, so a group may be only a fragment of its pathway.

1. hydrogenase (ubiquinone-8: 2 protons), EC 1.18.99.1
   2 H+ [cytosol] + H2 [cytosol] + Ubiquinone-8 [cytosol] -> 2 H+ [extracellular space] + Ubiquinol-8 [cytosol]
   Genes: TERTU_RS00610 and TERTU_RS01430 and TERTU_RS17935

2. succinate dehyrdogenase
   FADH2 + Ubiquinone-8 -> FAD + H+ + Ubiquinol-8  (cytosol)
   Genes: (TERTU_RS16345 and TERTU_RS16340 and TERTU_RS11205 and TERTU_RS11200) or TERTU_RS11215 or TERTU_RS11210

3. NAD(P) transhydrogenase, EC 1.6.1.1
   NADH [cytosol] + NADP [cytosol] + 2 H+ [extracellular space] <-> NAD [cytosol] + NADPH [cytosol] + 2 H+ [cytosol]
   Genes: (TERTU_RS03935 and TERTU_RS03940 and TERTU_RS03930) or TERTU_RS08710

4. lactate oxidation, EC 1.1.2.3
   L-Lactate + Ubiquinone-8 -> Pyruvate + Ubiquinol-8  (cytosol)
   Genes: TERTU_RS11320 and TERTU_RS01560

5. Nitrate reductase (Ubiquinol-8), EC 1.7.99.4
   2 H+ [cytosol] + Nitrate [cytosol] + Ubiquinol-8 [cytosol] -> H2O [cytosol] + 2 H+ [extracellular space] + Nitrite [cytosol] + Ubiquinone-8 [cytosol]
   Genes: TERTU_RS20810

6. Nitrate reductase (Menaquinol-8)
   2 H+ [cytosol] + Nitrate [cytosol] + Menaquinol 8 [cytosol] <-> H2O [cytosol] + 2 H+ [extracellular space] + Nitrite [cytosol] + Menaquinone 8 [cytosol]
   Genes: (TERTU_RS13015 and TERTU_RS20805) or TERTU_RS20810

7. glycerol-3-phosphate dehydrogenase (menaquinone-8), EC 1.1.99.5
   Glycerol-3-phosphate + Menaquinone 8 -> Glycerone-phosphate + Menaquinol 8  (cytosol)
   Genes: TERTU_RS07530

8. cytochrome oxidase bd (menaquinol-8: 2 protons)
   0.5 O2 [cytosol] + 2 H+ [cytosol] + Menaquinol 8 [cytosol] -> H2O [cytosol] + 2 H+ [extracellular space] + Menaquinone 8 [cytosol]
   Genes: TERTU_RS16305 or (TERTU_RS01430 and TERTU_RS17935) or TERTU_RS16310 or (TERTU_RS01425 and TERTU_RS17930) or TERTU_RS11215

9. L-Lactate dehydrogenase (menaquinone), EC 1.1.2.3
   L-Lactate + Menaquinone 8 -> Pyruvate + Menaquinol 8  (cytosol)
   Genes: TERTU_RS11320 and TERTU_RS01560

Subsystem: Oxidative Phosphorylation